testosterone and androsterone degradation to androstendione in Stanieria cyanosphaera
Subsystem of Stanieria-Cyanosphaera (paromita98/RECONSTRUCTION-OF-GENOME-SCALE-METABOLIC-MODEL), a genome-scale metabolic model of Stanieria cyanosphaera. It holds 3 reactions and 1 gene.

reaction | equation | compartment | EC | gene rule | PMID
rxn01338_c0: Testosterone:NADP+ 17-oxidoreductase | NADP + Testosterone <-> H+ + NADPH + Androstenedione | cytosol | 1.1.1.64 | NC_019748_1_3330447_3331217 | -
rxn01692_c0: Estradiol-17beta:NAD+ 17-oxidoreductase | NAD + Estradiol <-> H+ + NADH + Estrone | cytosol | 1.1.1.62 | - | -
rxn01693_c0: Estradiol-17beta:NADP+ 17-oxidoreductase | NADP + Estradiol <-> H+ + NADPH + Estrone | cytosol | 1.1.1.62 | - | -